L-valine degradation II in an organism or community that the file does not name
Subsystem of 374_genome (pavan-kumar-s/community_modelling), a genome-scale metabolic model of an organism or community that the file does not name. It holds 20 reactions and 3 genes.

1. Ethanol:NAD+ oxidoreductase (rxn00543_c0), EC 1.1.1.1
   NAD + Ethanol ⇌ H+ + NADH + Acetaldehyde  (cytosol)
   Genes: NODE_1_530191_531333 or NODE_2_490774_489746
   KEGG R00754; MetaNetX MNXR95725

2. Glycerol:NAD+ oxidoreductase (rxn00763_c0), EC 1.1.1.1
   NAD + Glycerol ⇌ H+ + NADH + D-Glyceraldehyde  (cytosol)
   Genes: NODE_1_530191_531333 or NODE_2_490774_489746
   KEGG R01036; MetaNetX MNXR95709

3. L-Leucine:2-oxoglutarate aminotransferase (rxn00806_c0), EC 2.6.1.6, 2.6.1.42
   2-Oxoglutarate + L-Leucine ⇌ L-Glutamate + 4MOP  (cytosol)
   Genes: NODE_4_113640_112609
   KEGG R01090; MetaNetX MNXR96229

4. L-Valine:2-oxoglutarate aminotransferase (rxn00903_c0), EC 2.6.1.6, 2.6.1.42
   2-Oxoglutarate + L-Valine ⇌ L-Glutamate + 3-Methyl-2-oxobutanoate  (cytosol)
   Genes: NODE_4_113640_112609
   KEGG R01214; MetaNetX MNXR96230

5. L-Isoleucine:2-oxoglutarate aminotransferase (rxn01575_c0), EC 2.6.1.6, 2.6.1.42
   2-Oxoglutarate + L-Isoleucine ⇌ L-Glutamate + 3MOP  (cytosol)
   Genes: NODE_4_113640_112609
   KEGG R02199; MetaNetX MNXR96228

6. Retinol:NAD+ oxidoreductase (rxn01530_c0), EC 1.1.1.1
   NAD + Retinol ⇌ H+ + NADH + Retinal  (cytosol)
   Genes: NODE_1_530191_531333 or NODE_2_490774_489746
   KEGG R02124; MetaNetX MNXR103439

7. Propane-1,3-diol:NAD+ 1-oxidoreductase (rxn01710_c0), EC 1.1.1.1
   H+ + NADH + Propanal ⇌ NAD + Optal  (cytosol)
   Genes: NODE_1_530191_531333 or NODE_2_490774_489746
   KEGG R02377; MetaNetX MNXR95727

8. Phenylethylalcohol:NAD+ oxidoreductase (rxn01902_c0), EC 1.1.1.1
   NAD + 2-phenylethanol ⇌ H+ + NADH + alpha-Tolualdehyde  (cytosol)
   Genes: NODE_1_530191_531333 or NODE_2_490774_489746
   KEGG R02611; MetaNetX MNXR95722

9. 4-Hydroxyphenylethanol:NAD+ oxidoreductase (rxn02996_c0), EC 1.1.1.1
   NAD + Tyrosol ⇌ H+ + NADH + 4-Hydroxyphenylacetaldehyde  (cytosol)
   Genes: NODE_1_530191_531333 or NODE_2_490774_489746
   KEGG R04304; MetaNetX MNXR108795

10. rxn03282 (rxn03282_c0), EC 1.1.1.1
   NAD + 5beta-Cholestane-3alpha,7alpha,26-triol ⇌ H+ + NADH + 3alpha,7alpha-Dihydroxy-5beta-cholestan-26-al  (cytosol)
   Genes: NODE_1_530191_531333 or NODE_2_490774_489746
   KEGG R04805; MetaNetX MNXR109129

11. 3,4-Dihydroxyphenylethyleneglycol:NAD+ oxidoreductase (rxn03333_c0), EC 1.1.1.1
   NAD + 3,4-Dihydroxyphenylethyleneglycol ⇌ H+ + NADH + 3,4-Dihydroxymandelaldehyde  (cytosol)
   Genes: NODE_1_530191_531333 or NODE_2_490774_489746
   KEGG R04880; MetaNetX MNXR94833

12. 3-Methylbutanol:NAD(P) oxidoreductase (rxn03955_c0), EC 1.1.1.1
   NAD + Isoamyl alcohol ⇌ H+ + NADH + 3-Methylbutanal  (cytosol)
   Genes: NODE_1_530191_531333 or NODE_2_490774_489746
   MetaNetX MNXR95720

13. 1-hydroxymethylnaphthalene:NAD+ oxidoreductase (rxn04726_c0), EC 1.1.1.1
   NAD + 1-Naphthalenemethanol ⇌ H+ + NADH + 1-Naphthaldehyde  (cytosol)
   Genes: NODE_1_530191_531333 or NODE_2_490774_489746
   KEGG R06917; MetaNetX MNXR110642

14. (2-naphthyl)methanol:NAD+ oxidoreductase (rxn04736_c0), EC 1.1.1.1
   NAD + (2-Naphthyl)methanol ⇌ H+ + NADH + 2-Naphthaldehyde  (cytosol)
   Genes: NODE_1_530191_531333 or NODE_2_490774_489746
   KEGG R06927; MetaNetX MNXR110652

15. Trichloroethanol:NAD+ oxidoreductase (rxn04908_c0), EC 1.1.1.1
   H+ + NADH + Chloral hydrate → H2O + NAD + Trichloroethanol  (cytosol)
   Genes: NODE_1_530191_531333 or NODE_2_490774_489746
   KEGG R07105; MetaNetX MNXR110813

16. alcophosphamide:NAD+ oxidoreductase (rxn11809_c0), EC 1.1.1.1
   H+ + NADH + Aldophosphamide ⇌ NAD + Alcophosphamide  (cytosol)
   Genes: NODE_1_530191_531333 or NODE_2_490774_489746
   KEGG R08281; MetaNetX MNXR111836

17. 2-phenyl-1,3-propanediol monocarbamate:NAD+ oxidoreductase (rxn11834_c0), EC 1.1.1.1
   NAD + 2-Phenyl-1,3-propanediol monocarbamate ⇌ H+ + NADH + 3-Carbamoyl-2-phenylpropionaldehyde  (cytosol)
   Genes: NODE_1_530191_531333 or NODE_2_490774_489746
   KEGG R08306; MetaNetX MNXR111858

18. 4-hydroxy-5-phenyltetrahydro-1,3-oxazin-2-one:NAD+ oxidoreductase (rxn11838_c0), EC 1.1.1.1
   NAD + 4-Hydroxy-5-phenyltetrahydro-1,3-oxazin-2-one ⇌ H+ + NADH + 5-Phenyl-1,3-oxazinane-2,4-dione  (cytosol)
   Genes: NODE_1_530191_531333 or NODE_2_490774_489746
   KEGG R08310; MetaNetX MNXR111862

19. trans-3-Chloro-2-propene-1-ol:NAD+ oxidoreductase (rxn14054_c0), EC 1.1.1.1
   NAD + trans-3-Chloro-2-propene-1-ol ⇌ H+ + NADH + 3-Chloroallyl aldehyde  (cytosol)
   Genes: NODE_1_530191_531333 or NODE_2_490774_489746
   KEGG R05233; MetaNetX MNXR109409

20. cis-3-Chloro-2-propene-1-ol:NAD+ oxidoreductase (rxn14089_c0), EC 1.1.1.1
   NAD + cis-3-Chloro-2-propene-1-ol ⇌ H+ + NADH + cis-3-Chloroallyl aldehyde  (cytosol)
   Genes: NODE_1_530191_531333 or NODE_2_490774_489746
   KEGG R05234; MetaNetX MNXR109410

Genes: NODE_1_530191_531333, NODE_2_490774_489746, NODE_4_113640_112609